Cardiolipin Biosynthesis CL(i-14:0/a-15:0/i-24:0/a-21:0) (SMP0061465, PW062417)

Organism: Homo sapiens
Category: Disease

Description:
Cardiolipin (CL) is an important component of the inner mitochondrial membrane where it constitutes about 20% of the total lipid composition. It is essential for the optimal function of numerous enzymes that are involved in mitochondrial energy metabolism. (Wikipedia) Cardiolipin biosynthesis occurs mainly in the mitochondria, but there also exists an alternative synthesis route for CDP-diacylglycerol that takes place in the endoplasmic reticulum. This second route may supplement this pathway. All membrane-localized enzymes are coloured dark green in the image. First, dihydroxyacetone phosphate (or glycerone phosphate) from glycolysis is used by the cytosolic enzyme glycerol-3-phosphate dehydrogenase [NAD(+)] to synthesize sn-glycerol 3-phosphate. Second, the mitochondrial outer membrane enzyme glycerol-3-phosphate acyltransferase esterifies an acyl-group to the sn-1 position of sn-glycerol 3-phosphate to form 1-acyl-sn-glycerol 3-phosphate (lysophosphatidic acid or LPA). Third, the enzyme 1-acyl-sn-glycerol-3-phosphate acyltransferase converts LPA into phosphatidic acid (PA or 1,2-diacyl-sn-glycerol 3-phosphate) by esterifying an acyl-group to the sn-2 position of the glycerol backbone. PA is then transferred to the inner mitochondrial membrane to continue cardiolipin synthesis. Fourth, magnesium-dependent phosphatidate cytidylyltransferase catalyzes the conversion of PA into CDP-diacylglycerol. Fifth, CDP-diacylglycerol--glycerol-3-phosphate 3-phosphatidyltransferase synthesizes phosphatidylglycerophosphate (PGP). Sixth, phosphatidylglycerophosphatase and protein-tyrosine phosphatase dephosphorylates PGP to form phosphatidylglycerol (PG). Last, cardiolipin synthase catalyzes the synthesis of cardiolipin by transferring a phosphatidyl group from a second CDP-diacylglycerol to PG. It requires a divalent metal cation cofactor. Newly synthesized cardiolipins undergo remodeling, a process carried out by the enzyme tafazzin. A mutated tafazzin gene disrupts this post-synthetic remodeling and causes Barth syndrome (BTHS), an X-linked human disease (PMID: 16973164). BTHS patients seem to lack acyl specificity and consequently, many potential cardiolipin species can exist (PMID: 16226238).

Reactions:
1. NADH + Dihydroxyacetone phosphate + Hydrogen Ion => NAD + Glycerol 3-phosphate; catalysed by Glycerol-3-phosphate dehydrogenase [NAD(+)], cytoplasmic (GPD1)
2. Isotetradecanoyl-CoA + Glycerol 3-phosphate => Coenzyme A + LPA(i-14:0/0:0); catalysed by Glycerol-3-phosphate acyltransferase 1, mitochondrial (GPAM)
3. LPA(i-14:0/0:0) + Anteisopentadecanoyl-CoA => Coenzyme A + PA(i-14:0/a-15:0); catalysed by 1-acyl-sn-glycerol-3-phosphate acyltransferase epsilon (AGPAT5)
4. Cytidine triphosphate + PA(i-14:0/a-15:0) => CDP-DG(i-14:0/a-15:0) + Pyrophosphate; catalysed by Phosphatidate cytidylyltransferase 2 (CDS2); EC 2.7.7.41
5. CDP-DG(i-14:0/a-15:0) + Glycerol 3-phosphate => Cytidine monophosphate + PGP(i-14:0/a-15:0); catalysed by CDP-diacylglycerol--glycerol-3-phosphate 3-phosphatidyltransferase, mitochondrial (PGS1); EC 2.7.8.5
6. Water + PGP(i-14:0/a-15:0) => PG(i-14:0/a-15:0) + Phosphate; catalysed by Phosphatidylglycerophosphatase and protein-tyrosine phosphatase 1 (PTPMT1)
7. CDP-DG(i-24:0/a-21:0) + PG(i-14:0/a-15:0) => Cytidine monophosphate + CL(i-14:0/a-15:0/i-24:0/a-21:0); catalysed by Cardiolipin synthase (CRLS1)

Linked pathways:
Glycolysis via Dihydroxyacetone phosphate

Proteins:
Phosphatidate cytidylyltransferase 2 (CDS2, O95674); Cardiolipin synthase (CRLS1, Q9UJA2); CDP-diacylglycerol--glycerol-3-phosphate 3-phosphatidyltransferase, mitochondrial (PGS1, Q32NB8); Glycerol-3-phosphate acyltransferase 1, mitochondrial (GPAM, Q9HCL2); Glycerol-3-phosphate dehydrogenase [NAD(+)], cytoplasmic (GPD1, P21695); Phosphatidylglycerophosphatase and protein-tyrosine phosphatase 1 (PTPMT1, Q8WUK0); 1-acyl-sn-glycerol-3-phosphate acyltransferase epsilon (AGPAT5, Q9NUQ2)

Metabolites:
Anteisopentadecanoyl-CoA; CDP-DG(i-14:0/a-15:0); CDP-DG(i-24:0/a-21:0); CL(i-14:0/a-15:0/i-24:0/a-21:0); Coenzyme A; Cytidine monophosphate; Cytidine triphosphate; Dihydroxyacetone phosphate; Glycerol 3-phosphate; Hydrogen Ion; Isotetradecanoyl-CoA; LPA(i-14:0/0:0); NAD; NADH; PA(i-14:0/a-15:0); PG(i-14:0/a-15:0); PGP(i-14:0/a-15:0); Phosphate; Pyrophosphate; Water

References:
PMID 16678169, PMID 21173190, PMID 22409430, PMID 18238778, PMID 16460752, PMID 24549054, PMID 7772607, PMID 14702039, PMID 17974005